One subsystem of AGORA2 Veillonella sp 6 1 27, a genome-scale metabolic model of Veillonella sp 6 1 27, version 2.01: 8 reactions and 15 genes.

reaction | equation | compartment | EC | gene rule | PMID
Carbamoyl-Phosphate Synthase (Glutamine-Hydrolysing) | 2 ATP + L-glutamine + H2O + Bicarbonate => 2 ADP + Carbamoyl phosphate + L-glutamate + 2 H+ + phosphate | cytosol | 6.3.5.5 | 450749.3.1791_1.peg or 450749.3.1792_4.peg | -
aspartate carbamoyltransferase | L-aspartate + Carbamoyl phosphate => N-Carbamoyl-L-aspartate + H+ + phosphate | cytosol | 2.1.3.2 | 450749.3.1794_5.peg | -
Dihydroorotase | (S)-dihydroorotate + H2O <=> N-Carbamoyl-L-aspartate + H+ | cytosol | 3.5.2.3 | 450749.3.1793_6.peg | -
CTP Synthase (Glutamine) | ATP + L-glutamine + H2O + UTP => ADP + CTP + L-glutamate + 2 H+ + phosphate | cytosol | 6.3.4.2 | 450749.3.1155_19.peg | -
(S)-Dihydroorotateoxygen oxidoreductase | (S)-dihydroorotate + O2 => Hydrogen peroxide + Orotate | cytosol | 1.3.3.1 | 450749.3.peg.1789 and 450749.3.peg.1790 | -
Orotidine-5-phosphate pyrophosphate phosphoribosyltransferase | Orotate + 5-Phospho-alpha-D-ribose 1-diphosphate => Orotidine 5-phosphate + Diphosphate | cytosol | 2.4.2.10 | 450749.3.1409_13.peg | -
Orotidine-5-Phosphate Decarboxylase | H+ + Orotidine 5-phosphate => CO2 + UMP | cytosol | 4.1.1.23 | 450749.3.1408_14.peg | -
yUMP synthetase | alpha-D-Ribose 5-phosphate + uracil <=> H2O + Pseudouridine 5-phosphate | cytosol | 4.2.1.70 | (450749.3.peg.1071 and 450749.3.peg.214 and 450749.3.peg.298) or (450749.3.peg.1271 and 450749.3.peg.176) or (450749.3.peg.214 and 450749.3.peg.298 and 450749.3.peg.619) | -

Subsystem: Pyrimidine synthesis